SRR9206443.asm1 (Gibbons-Lab/2021_microbiome_course_data): Energy Production and Conversion
Organism: an organism or community that the file does not name
8 reactions and 7 genes.
The model file names no subsystems; reactions are grouped by the subsystem or pathway that their identifiers have in BiGG, VMH, KEGG or MetaCyc, so a group may be only a fragment of its pathway.

1. Acetolactate synthase, EC 2.2.1.6
   H+ + Pyruvate + Thiamine diphosphate → CO2 + Hydroxy ethyl Thiamin diphosphate  (cytosol)
   Genes: k141_107_36
   MetaNetX MNXR95272

2. FADH2 dehydrogenase (menaquinone 7 as acceptor)
   Flavin adenine dinucleotide reduced + Menaquinone 7 → Flavin adenine dinucleotide oxidized + Menaquinol 7  (cytosol)
   Genes: k141_118_26

3. Isocitrate:NADP+ oxidoreductase (decarboxylating)
   Isocitrate + Nicotinamide adenine dinucleotide phosphate ⇌ H+ + Nicotinamide adenine dinucleotide phosphate - reduced + Oxalosuccinate  (cytosol)
   Genes: k141_180_35

4. Oxalosuccinate carboxy-lyase (2-oxoglutarate-forming)
   H+ + Oxalosuccinate → 2-Oxoglutarate + CO2  (cytosol)
   Genes: k141_180_35

5. Phosphofructokinase (s7p)
   ATP + Sedoheptulose 7-phosphate → ADP + Sedoheptulose 1,7-bisphosphate + H+  (cytosol)
   Genes: k141_180_43

6. Pyruvate:menaquinone oxidoreductase
   H2O + Menaquinone 7 + Pyruvate → Acetate + CO2 + Menaquinol 7  (cytosol)
   Genes: k141_85_17

7. Acetyl-CoA synthetase
   Acetate + ATP + Coenzyme A → Acetyl-CoA + AMP + Diphosphate  (cytosol)
   Genes: k141_151_9

8. Succinate dehydrogenase dehydrogenase (menaquinone 8 as acceptor)
   Flavin adenine dinucleotide oxidized + 2 H+ + Menaquinone 7 + Succinate → Flavin adenine dinucleotide reduced + Fumarate + Menaquinol 7  (cytosol)
   Genes: k141_4_14